Valine, leucine and isoleucine biosynthesis in Sulfurimonas denitrificans DSM 1251
Subsystem of KBase model GCF_000012965.1, a genome-scale metabolic model of Sulfurimonas denitrificans DSM 1251. It holds 8 reactions and 6 genes.
The model file names no subsystems; reactions are grouped by the subsystem or pathway that their identifiers have in BiGG, VMH, KEGG or MetaCyc, so a group may be only a fragment of its pathway.

- H2O + Acetyl-CoA + 3-Methyl-2-oxobutanoate => CoA + H+ + 2-Isopropylmalate in the cytosol. acetyl-CoA:3-methyl-2-oxobutanoate C-acetyltransferase (thioester-hydrolysing, carboxymethyl-forming) (EC 2.3.3.13, 4.1.3.12), encoded by SUDEN_RS09810. KEGG R01213.
- 2-Isopropylmalate <=> H2O + 2-Isopropylmaleate in the cytosol. 2-Isopropylmalate hydro-lyase (EC 4.2.1.33), encoded by SUDEN_RS05785 or SUDEN_RS10470 or (SUDEN_RS05785 and SUDEN_RS10470). KEGG R03968.
- 3-Isopropylmalate <=> H2O + 2-Isopropylmaleate in the cytosol. 3-Isopropylmalate hydro-lyase (EC 4.2.1.33), encoded by SUDEN_RS05785 or SUDEN_RS10470 or (SUDEN_RS05785 and SUDEN_RS10470). KEGG R04001.
- 2-Aceto-2-hydroxybutanoate <=> (R)-3-Hydroxy-3-methyl-2-oxopentanoate in the cytosol. (S)-2-Aceto-2-hydroxybutanoate:NADP+ oxidoreductase (isomerizing) (EC 1.1.1.86, 5.4.99.3), encoded by SUDEN_RS02820. KEGG R05069.
- NADP + 2,3-Dihydroxy-3-methylvalerate <=> NADPH + H+ + (R)-3-Hydroxy-3-methyl-2-oxopentanoate in the cytosol. (R)-2,3-Dihydroxy-3-methylpentanoate:NADP+ oxidoreductase (isomerizing) (EC 1.1.1.86), encoded by SUDEN_RS02820. KEGG R05068.
- NAD + 3-Isopropylmalate <=> NADH + H+ + 2-isopropyl-3-oxosuccinate in the cytosol. 3-Isopropylmalate:NAD+ oxidoreductase (EC 1.1.1.85), encoded by SUDEN_RS05780. KEGG R04426.
- 2,3-Dihydroxy-3-methylvalerate => H2O + 3MOP in the cytosol. (R)-2,3-Dihydroxy-3-methylpentanoate hydro-lyase (EC 4.2.1.9), encoded by SUDEN_RS00345. KEGG R05070.
- NADP + 2,3-Dihydroxy-isovalerate <=> NADPH + H+ + 2-Oxo-3-hydroxyisovalerate in the cytosol. (R)-2,3-Dihydroxy-3-methylbutanoate:NADP+ oxidoreductase (isomerizing) (EC 1.1.1.86), encoded by SUDEN_RS02820. KEGG R04440.

Genes: SUDEN_RS09810, SUDEN_RS02820, SUDEN_RS05785, SUDEN_RS10470, SUDEN_RS05780, SUDEN_RS00345